iECB_1328 (pascalaldo/bigg_models_data): Alanine and Aspartate Metabolism
Organism: an organism or community that the file does not name
10 reactions and 13 genes.

- L-Alanine ⇌ D-Alanine in the cytosol. alanine racemase (EC 5.1.1.1), encoded by ECB_01165 or ECB_03925.
- H2O + D-Alanine + FAD → FADH2 + Ammonium + Pyruvate in the cytosol. D-Amino acid dehydrogenase (EC 1.4.99.1), encoded by ECB_01164.
- 2-Oxoglutarate + L-Alanine ⇌ L-Glutamate + Pyruvate in the cytosol. L-alanine transaminase (EC 2.6.1.2), encoded by ECB_02215 or ECB_02289.
- 2-Oxoglutarate + L-Aspartate ⇌ L-Glutamate + Oxaloacetate in the cytosol. aspartate transaminase (EC 2.6.1.1), encoded by ECB_00932.
- H2O + L-Asparagine → Ammonium + L-Aspartate in the periplasm. L-asparaginase (EC 3.5.1.1, 3.5.1.38, 3.5.5.4), encoded by ECB_02787.
- 3-Methyl-2-oxobutanoate + L-Alanine → L-Valine + Pyruvate in the cytosol. Valine pyruvate aminotransferase, encoded by ECB_03424.
- H2O + L-Asparagine → L-Aspartate + Ammonium in the cytosol. L-asparaginase (EC 3.5.1.1, 3.5.1.38, 3.5.5.4), encoded by ECB_01736 or ECB_00795.
- L-Glutamine + L-Aspartate + H2O + ATP → H+ + L-Glutamate + AMP + L-Asparagine + Diphosphate in the cytosol. asparagine synthase (glutamine-hydrolysing) (EC 6.3.5.4), encoded by ECB_00631.
- L-Aspartate + ATP + Ammonium → H+ + AMP + Diphosphate + L-Asparagine in the cytosol. asparagine synthetase (EC 6.3.1.1, 6.3.5.4), encoded by ECB_03628.
- L-Aspartate → Fumarate + Ammonium in the cytosol. L-aspartase (EC 4.3.1.1), encoded by ECB_04009.

Genes: ECB_01165, ECB_03925, ECB_02215, ECB_02289, ECB_01736, ECB_00795, ECB_02787, ECB_00631, ECB_03628, ECB_04009, ECB_00932, ECB_01164, ECB_03424